Phospholipid Biosynthesis CL(18:0/14:0/18:0/14:0) (SMP0001780, PW001765)

Organism: Escherichia coli
Category: Metabolite Pathway / Metabolic

Description
Phospholipids are membrane components in E. coli. The major phospholipids of E. coli are phosphatidylethanolamine, phosphatidylglycerol, and cardiolipin. All phospholipids contain sn-glycerol-3-phosphate esterified with fatty acids at the sn-1 and sn-2 positions. The reaction starts from a glycerone phosphate (dihydroxyacetone phosphate) produced in glycolysis. The glycerone phosphate is transformed into an sn-glycerol 3-phosphate (glycerol 3 phosphate) by NADPH-driven glycerol-3-phosphate dehydrogenase. sn-Glycerol 3-phosphate is transformed to a 1-acyl-sn-glycerol 3-phosphate (lysophosphatidic acid). This can be achieved by an sn-glycerol-3-phosphate acyltransferase that interacts either with a long-chain acyl-CoA or with an acyl-[acp]. The 1-acyl-sn-glycerol 3-phosphate is transformed into a 1,2-diacyl-sn-glycerol 3-phosphate (phosphatidic acid) through a 1-acylglycerol-3-phosphate O-acyltransferase. This compound is then converted into a CPD-diacylglycerol through a CTP phosphatidate cytididyltransferase. CPD-diacylglycerol can be transformed either into an L-1-phosphatidylserine or an L-1-phosphatidylglycerol-phosphate through a phosphatidylserine synthase or a phosphatidylglycerophosphate synthase, respectively. The L-1-phosphatidylserine transforms into L-1-phosphatidylethanolamine through a phosphatidylserine decarboxylase. On the other hand, L-1-phosphatidylglycerol-phosphate gets transformed into an L-1-phosphatidyl-glycerol through a phosphatidylglycerophosphatase. These 2 products combine to produce a cardiolipin and an ethanolamine. The L-1 phosphatidyl-glycerol can also interact with cardiolipin synthase resulting in a glycerol and a cardiolipin.

Reactions
1. Dihydroxyacetone phosphate + Hydrogen Ion + NADPH => NADP + Glycerol 3-phosphate; catalyst: glycerol-3-phosphate dehydrogenase (aerobic) (gpsA); EC 1.1.1.94
2. Acyl carrier protein (acpP) + Glycerol 3-phosphate => Acyl carrier protein (acpP) + LPA(18:1(9Z)/0:0); catalyst: Glycerol-3-phosphate acyltransferase (plsB)
3. LPA(18:1(9Z)/0:0) + Stearoyl-CoA => Coenzyme A + DG(19:1(9Z)/18:1(9Z)/0:0); catalyst: 1-acyl-sn-glycerol-3-phosphate acyltransferase (plsC)
4. Acyl carrier protein (acpP) + LPA(18:1(9Z)/0:0) => Acyl carrier protein (acpP) + DG(19:1(9Z)/18:1(9Z)/0:0); catalyst: 1-acyl-sn-glycerol-3-phosphate acyltransferase (plsC)
5. Octadecenoyl-CoA (N-C18:1CoA) + Glycerol 3-phosphate => Coenzyme A + LPA(18:1(9Z)/0:0); catalyst: Glycerol-3-phosphate acyltransferase (plsB)
6. Cytidine triphosphate + Hydrogen Ion + DG(18:0/14:0/0:0) => CDP-DG(18:0/14:0) + Pyrophosphate; catalyst: Phosphatidate cytidylyltransferase (cdsA)
7. CDP-DG(18:0/14:0) + L-Serine => Cytidine monophosphate + Hydrogen Ion + PS(18:0/14:0); catalyst: CDP-diacylglycerol--serine O-phosphatidyltransferase (pssA)
8. Hydrogen Ion + PS(18:0/14:0) => PE(18:0/14:0) + Carbon dioxide; catalyst: Phosphatidylserine decarboxylase proenzyme (psd); EC 4.1.1.65

Linked pathways
glycolysis and pyruvate dehydrogenase (SMP00807)

Proteins
1-acyl-sn-glycerol-3-phosphate acyltransferase (plsC, P26647); Glycerol-3-phosphate dehydrogenase [NAD(P)+] (gpsA, P0A6S7); CDP-diacylglycerol--serine O-phosphatidyltransferase (pssA, P23830); Acyl carrier protein (acpP, P0A6A8); Glycerol-3-phosphate acyltransferase (plsB, P0A7A7); Phosphatidate cytidylyltransferase (cdsA, P0ABG1); Phosphatidylserine decarboxylase proenzyme (psd, P0A8K1)

Metabolites
CDP-DG(18:0/14:0); Carbon dioxide; Coenzyme A; Cytidine monophosphate; Cytidine triphosphate; DG(18:0/14:0/0:0); DG(19:1(9Z)/18:1(9Z)/0:0); Dihydroxyacetone phosphate; Glycerol 3-phosphate; Hydrogen Ion; L-Serine; LPA(18:1(9Z)/0:0); NADP; NADPH; Octadecenoyl-CoA (N-C18:1CoA); PE(18:0/14:0); PS(18:0/14:0); Pyrophosphate; Stearoyl-CoA

References
PMID 26443744, PMID 8041620, PMID 9278503, PMID 16738553, PMID 10074094, PMID 6251087, PMID 6997313, PMID 1557036, PMID 2995358, PMID 2002065, PMID 9205837, PMID 3042771, PMID 7610040, PMID 3003065, PMID 8195097, PMID 9097040, PMID 2846511, PMID 8940025